# Carbon metabolism - Streptomyces lividans
KEGG pathway slv01200
Organism: Streptomyces lividans (Prokaryotes > Bacteria > Actinomycetota > Streptomyces)
The steps and any description are KEGG's general ones. This genome's genes are matched to them by orthology.
Class: Pathway map

Carbon metabolism is the most basic aspect of life. This map presents an overall view of central carbon metabolism, where the number of carbons is shown for each compound denoted by a circle, excluding a cofactor (CoA, CoM, THF, or THMPT) that is replaced by an asterisk. The map contains carbon utilization pathways of glycolysis (map00010), pentose phosphate pathway (map00030), and citrate cycle (map00020), and six known carbon fixation pathways (map00710 and map00720) as well as some pathways of methane metabolism (map00680). The six carbon fixation pathways are: (1) reductive pentose phosphate cycle (Calvin cycle) in plants and cyanobacteria that perform oxygenic photosynthesis, (2) reductive citrate cycle in photosynthetic green sulfur bacteria and some chemolithoautotrophs, (3) 3-hydroxypropionate bi-cycle in photosynthetic green nonsulfur bacteria, two variants of 4-hydroxybutyrate pathways in Crenarchaeota called (4) hydroxypropionate-hydroxybutyrate cycle and (5) dicarboxylate-hydroxybutyrate cycle, and (6) reductive acetyl-CoA pathway in methanogenic bacteria.

Pentose phosphate pathway (Pentose phosphate cycle) (module M00004, complete in this genome):
1. beta-D-Glucose 6-phosphate => D-Glucono-1,5-lactone 6-phosphate. beta-D-Glucose 6-phosphate + NADP+ <=> D-Glucono-1,5-lactone 6-phosphate + NADPH + H+ (R02736, EC 1.1.1.363, 1.1.1.49). Catalysed by glucose-6-phosphate 1-dehydrogenase: zwf1 (SLIV_05205), zwf2 (SLIV_28030), SLIV_36255. Alternatively: beta-D-Glucose 6-phosphate + NAD+ <=> D-Glucono-1,5-lactone 6-phosphate + NADH + H+ (R10907, EC 1.1.1.363). Catalysed by glucose-6-phosphate 1-dehydrogenase: zwf1, zwf2, SLIV_36255.
2. D-Glucono-1,5-lactone 6-phosphate => 6-Phospho-D-gluconate. D-Glucono-1,5-lactone 6-phosphate + H2O <=> 6-Phospho-D-gluconate (R02035, EC 3.1.1.31). Catalysed by 6-phosphogluconolactonase: pgl (SLIV_28020); 6-phosphogluconolactonase: SLIV_33940.
3. 6-Phospho-D-gluconate => D-Ribulose 5-phosphate. 6-Phospho-D-gluconate + NADP+ <=> D-Ribulose 5-phosphate + CO2 + NADPH + H+ (R01528, EC 1.1.1.44). Catalysed by 6-phosphogluconate dehydrogenase: SLIV_05220, SLIV_18875, SLIV_33065. Alternatively: 6-Phospho-D-gluconate + NAD+ <=> D-Ribulose 5-phosphate + CO2 + NADH + H+ (R10221, EC 1.1.1.343). Catalysed by 6-phosphogluconate dehydrogenase: SLIV_05220, SLIV_18875, SLIV_33065.
4. D-Ribulose 5-phosphate <=> D-Xylulose 5-phosphate (R01529, EC 5.1.3.1). Catalysed by ribulose-phosphate 3-epimerase: rpe (SLIV_30445).
5. From the product of step 3: D-Ribulose 5-phosphate <=> D-Ribose 5-phosphate. D-Ribose 5-phosphate <=> D-Ribulose 5-phosphate (R01056, EC 5.3.1.6). Catalysed by ribose 5-phosphate isomerase B: rpiB (SLIV_24530), SLIV_31675, SLIV_35050.
6. D-Ribose 5-phosphate + D-Xylulose 5-phosphate <=> Sedoheptulose 7-phosphate + D-Glyceraldehyde 3-phosphate. Sedoheptulose 7-phosphate + D-Glyceraldehyde 3-phosphate <=> D-Ribose 5-phosphate + D-Xylulose 5-phosphate (R01641, EC 2.2.1.1). Catalysed by transketolase: tkt1 (SLIV_05195), tkt2 (SLIV_05940), tkt3 (SLIV_28040).
7. Sedoheptulose 7-phosphate + D-Glyceraldehyde 3-phosphate <=> D-Erythrose 4-phosphate + D-Fructose 6-phosphate (R08575, EC 2.2.1.2). Catalysed by transaldolase: tal1 (SLIV_05200), tal2 (SLIV_28035).
8. D-Erythrose 4-phosphate + D-Xylulose 5-phosphate <=> D-Fructose 6-phosphate + D-Glyceraldehyde 3-phosphate. D-Fructose 6-phosphate + D-Glyceraldehyde 3-phosphate <=> D-Erythrose 4-phosphate + D-Xylulose 5-phosphate (R01067, EC 2.2.1.1). Catalysed by transketolase: tkt1, tkt2, tkt3.
9. D-Fructose 6-phosphate <=> alpha-D-Glucose 6-phosphate. alpha-D-Glucose 6-phosphate <=> D-Fructose 6-phosphate (R13199, EC 5.3.1.9). Catalysed by glucose-6-phosphate isomerase: pgi1 (SLIV_05215), pgi2 (SLIV_28005).
10. alpha-D-Glucose 6-phosphate <=> beta-D-Glucose 6-phosphate (R02739, EC 5.3.1.9). Catalysed by glucose-6-phosphate isomerase: pgi1, pgi2.

Glycolysis (Embden-Meyerhof pathway), glucose => pyruvate (module M00001, complete in this genome):
1. alpha-D-Glucose => alpha-D-Glucose 6-phosphate. ATP + alpha-D-Glucose <=> ADP + alpha-D-Glucose 6-phosphate (R01786, EC 2.7.1.2). Catalysed by glucokinase: SLIV_06845, SLIV_07585, SLIV_16970, glkA (SLIV_27075), SLIV_32410. Alternatively: Polyphosphate + alpha-D-Glucose <=> Polyphosphate + alpha-D-Glucose 6-phosphate (R02189, EC 2.7.1.63). Catalysed by polyphosphate glucokinase: ppgK (SLIV_13090).
2. alpha-D-Glucose 6-phosphate <=> D-Fructose 6-phosphate. Reaction R13199 (pgi1, pgi2), as in step 9 of module M00004.
3. D-Fructose 6-phosphate => D-Fructose 1,6-bisphosphate. ATP + D-Fructose 6-phosphate <=> ADP + D-Fructose 1,6-bisphosphate (R00756, EC 2.7.1.11). Catalysed by ATP-dependent phosphofructokinase / diphosphate-dependent phosphofructokinase: pfkA2 (SLIV_11375), pfkA1 (SLIV_27110), pfkA3 (SLIV_31725).
4. D-Fructose 1,6-bisphosphate <=> Glycerone phosphate + D-Glyceraldehyde 3-phosphate (R01068, EC 4.1.2.13). Catalysed by fructose-bisphosphate aldolase, class II: SLIV_09345, fba (SLIV_20045).
5. Glycerone phosphate <=> D-Glyceraldehyde 3-phosphate. D-Glyceraldehyde 3-phosphate <=> Glycerone phosphate (R01015, EC 5.3.1.1). Catalysed by triosephosphate isomerase (TIM): tpiA (SLIV_27990), SLIV_35055.
6. D-Glyceraldehyde 3-phosphate <=> 3-Phospho-D-glyceroyl phosphate. D-Glyceraldehyde 3-phosphate + Orthophosphate + NAD+ <=> 3-Phospho-D-glyceroyl phosphate + NADH + H+ (R01061, EC 1.2.1.12). Catalysed by glyceraldehyde 3-phosphate dehydrogenase (phosphorylating): gap1 (SLIV_01755), SLIV_04050, gap2 (SLIV_27980).
7. 3-Phospho-D-glyceroyl phosphate <=> 3-Phospho-D-glycerate. ATP + 3-Phospho-D-glycerate <=> ADP + 3-Phospho-D-glyceroyl phosphate (R01512, EC 2.7.2.3). Catalysed by phosphoglycerate kinase: pgk (SLIV_27985).
8. 3-Phospho-D-glycerate <=> 2-Phospho-D-glycerate. 2-Phospho-D-glycerate <=> 3-Phospho-D-glycerate (R01518, EC 5.4.2.11). Catalysed by 2,3-bisphosphoglycerate-dependent phosphoglycerate mutase: gpmA (SLIV_17330); 2,3-bisphosphoglycerate-dependent phosphoglycerate mutase: SLIV_08510.
9. 2-Phospho-D-glycerate <=> Phosphoenolpyruvate. 2-Phospho-D-glycerate <=> Phosphoenolpyruvate + H2O (R00658, EC 4.2.1.11). Catalysed by enolase 1/2/3: eno2 (SLIV_01125), eno1 (SLIV_22205).
10. Phosphoenolpyruvate => Pyruvate. ATP + Pyruvate <=> ADP + Phosphoenolpyruvate (R00200, EC 2.7.1.40). Catalysed by pyruvate kinase: pyk1 (SLIV_11390), pyk2 (SLIV_27640).

Citrate cycle (TCA cycle, Krebs cycle) (module M00009, complete in this genome):
1. Acetyl-CoA + Oxaloacetate <=> Citrate. Citrate + CoA <=> Acetyl-CoA + H2O + Oxaloacetate (R00351, EC 2.3.3.1). Catalysed by citrate synthase: SLIV_09445, SLIV_09450, citA (SLIV_16490), gltA2 (SLIV_23990).
2. Citrate => Isocitrate. Citrate <=> cis-Aconitate + H2O (R01325, EC 4.2.1.3). Catalysed by aconitate hydratase A / 2-methylisocitrate dehydratase: acnA (SLIV_08140). Then: Isocitrate <=> cis-Aconitate + H2O (R01900, EC 4.2.1.3). Catalysed by aconitate hydratase A / 2-methylisocitrate dehydratase: acnA. Alternatively: Citrate <=> Isocitrate (R01324, EC 4.2.1.3). Catalysed by aconitate hydratase A / 2-methylisocitrate dehydratase: acnA.
3. Isocitrate => 2-Oxoglutarate. Isocitrate + NADP+ <=> Oxalosuccinate + NADPH + H+ (R01899, EC 1.1.1.42). Catalysed by isocitrate dehydrogenase: icd (SLIV_04245). Then: Oxalosuccinate <=> 2-Oxoglutarate + CO2 (R00268, EC 1.1.1.42). Catalysed by isocitrate dehydrogenase: icd. Alternatively: Isocitrate + NADP+ <=> 2-Oxoglutarate + CO2 + NADPH + H+ (R00267, EC 1.1.1.42). Catalysed by isocitrate dehydrogenase: icd.
4. 2-Oxoglutarate + Enzyme N6-(lipoyl)lysine => [Dihydrolipoyllysine-residue succinyltransferase] S-succinyldihydrolipoyllysine. 2-Oxoglutarate + Thiamin diphosphate <=> 3-Carboxy-1-hydroxypropyl-ThPP + CO2 (R00621, EC 1.2.4.2). Catalysed by multifunctional 2-oxoglutarate metabolism enzyme: kgd (SLIV_11955). Then: 3-Carboxy-1-hydroxypropyl-ThPP + Enzyme N6-(lipoyl)lysine <=> [Dihydrolipoyllysine-residue succinyltransferase] S-succinyldihydrolipoyllysine + Thiamin diphosphate (R03316, EC 1.2.4.2). Catalysed by multifunctional 2-oxoglutarate metabolism enzyme: kgd. Alternatively: 2-Oxoglutarate + Enzyme N6-(lipoyl)lysine <=> [Dihydrolipoyllysine-residue succinyltransferase] S-succinyldihydrolipoyllysine + CO2 (R01700, EC 1.2.4.2). Catalysed by multifunctional 2-oxoglutarate metabolism enzyme: kgd.
5. [Dihydrolipoyllysine-residue succinyltransferase] S-succinyldihydrolipoyllysine => Succinyl-CoA + Enzyme N6-(dihydrolipoyl)lysine. Succinyl-CoA + Enzyme N6-(dihydrolipoyl)lysine <=> CoA + [Dihydrolipoyllysine-residue succinyltransferase] S-succinyldihydrolipoyllysine (R02570, EC 2.3.1.61). Catalysed by 2-oxoglutarate dehydrogenase E2 component (dihydrolipoamide succinyltransferase): SLIV_03660, SLIV_31450; multifunctional 2-oxoglutarate metabolism enzyme: kgd.
6. Enzyme N6-(dihydrolipoyl)lysine => Enzyme N6-(lipoyl)lysine. Enzyme N6-(dihydrolipoyl)lysine + NAD+ <=> Enzyme N6-(lipoyl)lysine + NADH + H+ (R07618, EC 1.8.1.4). Catalysed by dihydrolipoyl dehydrogenase: SLIV_26810.
  Alternative to steps 4-5: 2-Oxoglutarate <=> Succinyl-CoA. 2 Reduced ferredoxin + Succinyl-CoA + CO2 + 2 H+ <=> 2 Oxidized ferredoxin + 2-Oxoglutarate + CoA (R01197, EC 1.2.7.11, 1.2.7.3). Catalysed by 2-oxoglutarate/2-oxoacid ferredoxin oxidoreductase subunit alpha: korA1 (SLIV_06795), korA2 (SLIV_15295); 2-oxoglutarate/2-oxoacid ferredoxin oxidoreductase subunit beta: korB1 (SLIV_06800), korB2 (SLIV_15300).
7. Succinyl-CoA <=> Succinate. ATP + Succinate + CoA <=> ADP + Orthophosphate + Succinyl-CoA (R00405, EC 6.2.1.5). Catalysed by succinyl-CoA synthetase alpha subunit: sucD2 (SLIV_05495), sucD1 (SLIV_14320); succinyl-CoA synthetase beta subunit: sucC2 (SLIV_05500), sucC1 (SLIV_14325).
8. Succinate <=> Fumarate. Quinone + Succinate <=> Hydroquinone + Fumarate (R02164, EC 1.3.5.1). Catalysed by succinate dehydrogenase flavoprotein subunit: SLIV_03730, sdhA1 (SLIV_14095), sdhA2 (SLIV_33315); succinate dehydrogenase iron-sulfur subunit: SLIV_12855, sdhB (SLIV_14100), SLIV_33320; succinate dehydrogenase cytochrome b subunit: SLIV_14085, SLIV_33310; succinate dehydrogenase membrane anchor subunit: SLIV_14090.
9. Fumarate <=> (S)-Malate. (S)-Malate <=> Fumarate + H2O (R01082, EC 4.2.1.2). Catalysed by fumarate hydratase, class I: fumB (SLIV_13165); fumarate hydratase, class II: fumC (SLIV_13175).
10. (S)-Malate <=> Oxaloacetate. (S)-Malate + NAD+ <=> Oxaloacetate + NADH + H+ (R00342, EC 1.1.1.37). Catalysed by malate dehydrogenase: mdh (SLIV_14235).

Glycine cleavage system (module M00621, complete in this genome):
1. Glycine + Lipoylprotein <=> [Protein]-S8-aminomethyldihydrolipoyllysine + CO2 (R03425, EC 1.4.4.2). Catalysed by glycine cleavage system P protein (glycine dehydrogenase): gcvP (SLIV_30885).
2. [Protein]-S8-aminomethyldihydrolipoyllysine + Tetrahydrofolate <=> Dihydrolipoylprotein + 5,10-Methylenetetrahydrofolate + Ammonia (R04125, EC 2.1.2.10). Catalysed by glycine cleavage system T protein (aminomethyltransferase): gcvT (SLIV_11145).
3. Dihydrolipoylprotein => Lipoylprotein. Dihydrolipoylprotein + NAD+ <=> Lipoylprotein + NADH + H+ (R03815, EC 1.8.1.4). Catalysed by dihydrolipoyl dehydrogenase: SLIV_26810.
4. From the substrate of step 2: Glycine + Tetrahydrofolate => Ammonia + 5,10-Methylenetetrahydrofolate. Glycine + Tetrahydrofolate + NAD+ <=> 5,10-Methylenetetrahydrofolate + Ammonia + CO2 + NADH + H+ (R01221, EC 1.4.1.27). Catalysed by glycine cleavage system P protein (glycine dehydrogenase): gcvP; dihydrolipoyl dehydrogenase: SLIV_26810; glycine cleavage system T protein (aminomethyltransferase): gcvT; glycine cleavage system H protein: gcvH (SLIV_11150).

Serine biosynthesis, glycerate-3P => serine (module M00020, complete in this genome):
1. 3-Phospho-D-glycerate => 3-Phosphonooxypyruvate. 3-Phospho-D-glycerate + NAD+ <=> 3-Phosphonooxypyruvate + NADH + H+ (R01513, EC 1.1.1.95). Catalysed by D-3-phosphoglycerate dehydrogenase / 2-oxoglutarate reductase: serA (SLIV_10930), SLIV_36235.
2. 3-Phosphonooxypyruvate => O-Phospho-L-serine. O-Phospho-L-serine + 2-Oxoglutarate <=> 3-Phosphonooxypyruvate + L-Glutamate (R04173, EC 2.6.1.52). Catalysed by phosphoserine aminotransferase: serC (SLIV_16595).
3. O-Phospho-L-serine => L-Serine. O-Phospho-L-serine + H2O <=> L-Serine + Orthophosphate (R00582, EC 3.1.3.3). Catalysed by phosphoserine phosphatase: serB (SLIV_28680).

Phosphate acetyltransferase-acetate kinase pathway, acetyl-CoA => acetate (module M00579, complete in this genome):
1. Acetyl-CoA <=> Acetyl phosphate. Acetyl-CoA + Orthophosphate <=> CoA + Acetyl phosphate (R00230, EC 2.3.1.8). Catalysed by phosphate acetyltransferase: pta (SLIV_11380).
2. Acetyl phosphate <=> Acetate. ATP + Acetate <=> ADP + Acetyl phosphate (R00315, EC 2.7.2.1). Catalysed by acetate kinase: ackA (SLIV_11385).

Reductive pentose phosphate cycle (Calvin cycle) (module M00165, partly present):
1. CO2 + D-Ribulose 1,5-bisphosphate => 3-Phospho-D-glycerate. Reaction R00024. No gene is listed for this step.
2. 3-Phospho-D-glycerate <=> 3-Phospho-D-glyceroyl phosphate. Reaction R01512 (pgk), as in step 7 of module M00001.
3. 3-Phospho-D-glyceroyl phosphate <=> D-Glyceraldehyde 3-phosphate. Reaction R01061 (gap1, SLIV_04050, gap2), as in step 6 of module M00001.
4. D-Glyceraldehyde 3-phosphate <=> Glycerone phosphate. Reaction R01015 (tpiA, SLIV_35055), as in step 5 of module M00001.
5. D-Glyceraldehyde 3-phosphate + Glycerone phosphate <=> D-Fructose 1,6-bisphosphate. Reaction R01068 (SLIV_09345, fba), as in step 4 of module M00001.
6. D-Fructose 1,6-bisphosphate => D-Fructose 6-phosphate. D-Fructose 1,6-bisphosphate + H2O <=> D-Fructose 6-phosphate + Orthophosphate (R00762, EC 3.1.3.11). Catalysed by fructose-1,6-bisphosphatase II: glpX (SLIV_13150).
7. D-Fructose 6-phosphate + D-Glyceraldehyde 3-phosphate <=> D-Erythrose 4-phosphate + D-Xylulose 5-phosphate. Reaction R01067 (tkt1, tkt2, tkt3), as in step 8 of module M00004.
8. D-Erythrose 4-phosphate + Glycerone phosphate => Sedoheptulose 1,7-bisphosphate. Sedoheptulose 1,7-bisphosphate <=> Glycerone phosphate + D-Erythrose 4-phosphate (R01829, EC 4.1.2.13). Catalysed by fructose-bisphosphate aldolase, class II: SLIV_09345, fba.
9. From the product of step 7: D-Erythrose 4-phosphate + D-Fructose 6-phosphate <=> Sedoheptulose 7-phosphate + D-Glyceraldehyde 3-phosphate. Reaction R08575 (tal1, tal2), as in step 7 of module M00004.
10. From the product of step 8: Sedoheptulose 1,7-bisphosphate => Sedoheptulose 7-phosphate. Reaction R01845. No gene is listed for this step.
11. Sedoheptulose 7-phosphate + D-Glyceraldehyde 3-phosphate <=> D-Ribose 5-phosphate + D-Xylulose 5-phosphate. Reaction R01641 (tkt1, tkt2, tkt3), as in step 6 of module M00004.
12. D-Ribose 5-phosphate <=> D-Ribulose 5-phosphate. Reaction R01056 (rpiB, SLIV_31675, SLIV_35050), as in step 5 of module M00004.
13. From the product of step 11: D-Xylulose 5-phosphate <=> D-Ribulose 5-phosphate. Reaction R01529 (rpe), as in step 4 of module M00004.
14. D-Ribulose 5-phosphate => D-Ribulose 1,5-bisphosphate. Reaction R01523. No gene is listed for this step.

Reductive citrate cycle (Arnon-Buchanan cycle) (module M00173, partly present):
1. Acetyl-CoA <=> Pyruvate. 2 Reduced ferredoxin + Acetyl-CoA + CO2 + 2 H+ <=> 2 Oxidized ferredoxin + Pyruvate + CoA (R01196, EC 1.2.7.11). Catalysed by 2-oxoglutarate/2-oxoacid ferredoxin oxidoreductase subunit alpha: korA1, korA2; 2-oxoglutarate/2-oxoacid ferredoxin oxidoreductase subunit beta: korB1, korB2.
2. Pyruvate => Phosphoenolpyruvate. ATP + Pyruvate + Orthophosphate <=> AMP + Phosphoenolpyruvate + Diphosphate (R00206, EC 2.7.9.1). Catalysed by pyruvate, orthophosphate dikinase: SLIV_25215, ppdK (SLIV_36855).
3. Phosphoenolpyruvate => Oxaloacetate. Orthophosphate + Oxaloacetate <=> H2O + Phosphoenolpyruvate + CO2 (R00345, EC 4.1.1.31). Catalysed by phosphoenolpyruvate carboxylase: ppc (SLIV_22045).
  Alternative to steps 2-3: Pyruvate => Oxaloacetate. ATP + Pyruvate + HCO3- <=> ADP + Orthophosphate + Oxaloacetate (R00344, EC 6.4.1.1). Catalysed by pyruvate carboxylase: pyc-1 (SLIV_35210).
4. Oxaloacetate <=> (S)-Malate. Reaction R00342 (mdh), as in step 10 of module M00009.
5. (S)-Malate <=> Fumarate. Reaction R01082 (fumB, fumC), as in step 9 of module M00009.
6. Fumarate <=> Succinate. Reaction R02164 (SLIV_03730, sdhA1, sdhA2, SLIV_12855, sdhB, SLIV_33320, SLIV_14085, SLIV_33310, SLIV_14090), as in step 8 of module M00009.
7. Succinate <=> Succinyl-CoA. Reaction R00405 (sucD2, sucD1, sucC2, sucC1), as in step 7 of module M00009.
8. Succinyl-CoA <=> 2-Oxoglutarate. Reaction R01197 (korA1, korA2, korB1, korB2), as in the alternative to steps 4-5 of module M00009.
9. 2-Oxoglutarate <=> Isocitrate. Reaction R00267 (icd), as in step 3 of module M00009.
10. Isocitrate => cis-Aconitate. Reaction R01900 (acnA), as in step 2 of module M00009.
11. cis-Aconitate => Citrate. Reaction R01325 (acnA), as in step 2 of module M00009.
12. Citrate => (3S)-Citryl-CoA. Reaction R01322. No gene is listed for this step.
13. (3S)-Citryl-CoA => Oxaloacetate + Acetyl-CoA. Reaction R00354. No gene is listed for this step.

Semi-phosphorylative Entner-Doudoroff pathway, gluconate => glycerate-3P (module M00308, partly present):
1. D-Gluconic acid => 2-Dehydro-3-deoxy-D-gluconate. Reaction R01538. No gene is listed for this step.
2. 2-Dehydro-3-deoxy-D-gluconate => 2-Dehydro-3-deoxy-6-phospho-D-gluconate. ATP + 2-Dehydro-3-deoxy-D-gluconate <=> ADP + 2-Dehydro-3-deoxy-6-phospho-D-gluconate (R01541, EC 2.7.1.45). Catalysed by 2-dehydro-3-deoxygluconokinase: SLIV_13450, SLIV_33675.
3. 2-Dehydro-3-deoxy-6-phospho-D-gluconate <=> D-Glyceraldehyde 3-phosphate + Pyruvate (R05605, EC 4.1.2.14). Catalysed by 2-dehydro-3-deoxyphosphogluconate aldolase / (4S)-4-hydroxy-2-oxoglutarate aldolase: SLIV_26230, SLIV_33670.
4. D-Glyceraldehyde 3-phosphate <=> 3-Phospho-D-glyceroyl phosphate. Reaction R01061 (gap1, SLIV_04050, gap2), as in step 6 of module M00001.
5. 3-Phospho-D-glyceroyl phosphate <=> 3-Phospho-D-glycerate. Reaction R01512 (pgk), as in step 7 of module M00001.

Further reactions:
  Acetyl-CoA => Malonyl-CoA. ATP + Acetyl-CoA + HCO3- <=> ADP + Orthophosphate + Malonyl-CoA (R00742, EC 6.4.1.2). Catalysed by acetyl-CoA/propionyl-CoA/long-chain acyl-CoA carboxylase, biotin carboxylase, biotin carboxyl carrier protein: bccA1 (SLIV_06790), bccA2 (SLIV_13770).
  3-Hydroxypropionyl-CoA => Propenoyl-CoA. 3-Hydroxypropionyl-CoA <=> Propenoyl-CoA + H2O (R03045, EC 4.2.1.17). Catalysed by 3-hydroxyacyl-CoA dehydrogenase / enoyl-CoA hydratase / 3-hydroxybutyryl-CoA epimerase: SLIV_04575, SLIV_04850.
  Propanoyl-CoA => (S)-Methylmalonyl-CoA. ATP + Propanoyl-CoA + HCO3- <=> ADP + Orthophosphate + (S)-Methylmalonyl-CoA (R01859, EC 6.4.1.3). Catalysed by acetyl-CoA/propionyl-CoA/long-chain acyl-CoA carboxylase, biotin carboxylase, biotin carboxyl carrier protein: bccA1, bccA2; propionyl-CoA/long-chain acyl-CoA carboxylase carboxyl transferase subunit: pccB2 (SLIV_13745).
  (S)-Methylmalonyl-CoA => (R)-Methylmalonyl-CoA. (R)-Methylmalonyl-CoA <=> (S)-Methylmalonyl-CoA (R02765, EC 5.1.99.1). Catalysed by methylmalonyl-CoA/ethylmalonyl-CoA epimerase: SLIV_11505.
  (R)-Methylmalonyl-CoA <=> Succinyl-CoA (R00833, EC 5.4.99.2). Catalysed by methylmalonyl-CoA mutase, N-terminal domain: bhbA (SLIV_14030).
  Crotonoyl-CoA <=> (S)-3-Hydroxybutanoyl-CoA. (S)-3-Hydroxybutanoyl-CoA <=> Crotonoyl-CoA + H2O (R03026, EC 4.2.1.17). Catalysed by 3-hydroxyacyl-CoA dehydrogenase / enoyl-CoA hydratase / 3-hydroxybutyryl-CoA epimerase: SLIV_04575, SLIV_04850.
  (S)-3-Hydroxybutanoyl-CoA <=> Acetoacetyl-CoA. (S)-3-Hydroxybutanoyl-CoA + NAD+ <=> Acetoacetyl-CoA + NADH + H+ (R01975, EC 1.1.1.35). Catalysed by 3-hydroxyacyl-CoA dehydrogenase / enoyl-CoA hydratase / 3-hydroxybutyryl-CoA epimerase: SLIV_04575, SLIV_04850.
  Acetoacetyl-CoA <=> Acetyl-CoA. 2 Acetyl-CoA <=> CoA + Acetoacetyl-CoA (R00238, EC 2.3.1.9). Catalysed by acetyl-CoA C-acetyltransferase: SLIV_04580, SLIV_04855, SLIV_11500, SLIV_15765, paaJ (SLIV_22300).
  (2S)-Ethylmalonyl-CoA <=> (2R)-Ethylmalonyl-CoA (R09979, EC 5.1.99.1). Catalysed by methylmalonyl-CoA/ethylmalonyl-CoA epimerase: SLIV_11505.
  (2R)-Ethylmalonyl-CoA <=> (2S)-Methylsuccinyl-CoA (R09292, EC 5.4.99.63). Catalysed by ethylmalonyl-CoA mutase: meaA (SLIV_06065).
  Hydrogen peroxide => Oxygen. 2 Hydrogen peroxide <=> Oxygen + 2 H2O (R00009, EC 1.11.1.6). Catalysed by catalase: katA1 (SLIV_01360), katA2 (SLIV_07115), katE (SLIV_34610), katA3 (SLIV_36045).
  Glycine => L-Serine. 5,10-Methylenetetrahydrofolate + Glycine + H2O <=> Tetrahydrofolate + L-Serine (R00945, EC 2.1.2.1). Catalysed by glycine hydroxymethyltransferase: glyA1 (SLIV_11155), glyA2 (SLIV_11670), glyA3 (SLIV_14185).
  (S)-Malate <=> Pyruvate. (S)-Malate + NAD+ <=> Pyruvate + CO2 + NADH + H+ (R00214, EC 1.1.1.38). Catalysed by malate dehydrogenase (oxaloacetate-decarboxylating): SLIV_12060, SLIV_22940.
  Acetate => Acetyl-CoA. ATP + Acetate + CoA <=> AMP + Diphosphate + Acetyl-CoA (R00235, EC 6.2.1.1). Catalysed by acetyl-CoA synthetase: SLIV_07160, acsA (SLIV_20470).
  10-Formyltetrahydrofolate => 5,10-Methenyltetrahydrofolate. 5,10-Methenyltetrahydrofolate + H2O <=> 10-Formyltetrahydrofolate + H+ (R01655, EC 3.5.4.9). Catalysed by methylenetetrahydrofolate dehydrogenase (NADP+) / methenyltetrahydrofolate cyclohydrolase: folD (SLIV_14250).
  5,10-Methenyltetrahydrofolate => 5,10-Methylenetetrahydrofolate. 5,10-Methylenetetrahydrofolate + NADP+ <=> 5,10-Methenyltetrahydrofolate + NADPH (R01220, EC 1.5.1.5). Catalysed by methylenetetrahydrofolate dehydrogenase (NADP+) / methenyltetrahydrofolate cyclohydrolase: folD.
  5,10-Methylenetetrahydrofolate => 5-Methyltetrahydrofolate. 5-Methyltetrahydrofolate + NAD+ <=> 5,10-Methylenetetrahydrofolate + NADH + H+ (R07168, EC 1.5.1.54). Catalysed by methylenetetrahydrofolate reductase (NADH): metF (SLIV_27190).
  Propanoyl-CoA => Propenoyl-CoA. Propanoyl-CoA + Oxygen <=> Propenoyl-CoA + Hydrogen peroxide (R12356, EC 1.3.3.6). Catalysed by acyl-CoA oxidase: SLIV_21455.
  3-Oxopropanoate => Acetyl-CoA. 3-Oxopropanoate + CoA + NAD+ <=> Acetyl-CoA + CO2 + NADH + H+ (R00705, EC 1.2.1.18, 1.2.1.27). Catalysed by malonate-semialdehyde dehydrogenase (acetylating) / methylmalonate-semialdehyde dehydrogenase: iolA2 (SLIV_24040).
  3-Oxopropanoate => Acetyl-CoA. 3-Oxopropanoate + CoA + NADP+ <=> Acetyl-CoA + CO2 + NADPH + H+ (R00706, EC 1.2.1.18). Catalysed by malonate-semialdehyde dehydrogenase (acetylating) / methylmalonate-semialdehyde dehydrogenase: iolA2.
  O-Acetyl-L-serine + Hydrogen sulfide => L-Cysteine. O-Acetyl-L-serine + Hydrogen sulfide <=> L-Cysteine + Acetate (R00897, EC 2.5.1.47). Catalysed by cysteine synthase: SLIV_32650.
  D-Ribose 5-phosphate <=> 5-Phospho-alpha-D-ribose 1-diphosphate. ATP + D-Ribose 5-phosphate <=> AMP + 5-Phospho-alpha-D-ribose 1-diphosphate (R01049, EC 2.7.6.1). Catalysed by ribose-phosphate pyrophosphokinase: prs (SLIV_22065), SLIV_34020.
  (Z)-But-2-ene-1,2,3-tricarboxylate <=> (2S,3R)-3-Hydroxybutane-1,2,3-tricarboxylate. (2S,3R)-3-Hydroxybutane-1,2,3-tricarboxylate <=> (Z)-But-2-ene-1,2,3-tricarboxylate + H2O (R04425, EC 4.2.1.99). Catalysed by aconitate hydratase A / 2-methylisocitrate dehydratase: acnA.
  (S)-Malate <=> Acetyl-CoA + Glyoxylate. (S)-Malate + CoA <=> Acetyl-CoA + H2O + Glyoxylate (R00472, EC 2.3.3.9). Catalysed by malate synthase: aceB (SLIV_06930).
  Pyruvate => Acetyl-CoA. Pyruvate + CoA + NAD+ <=> Acetyl-CoA + CO2 + NADH + H+ (R00209, EC 1.2.1.104). Catalysed by pyruvate dehydrogenase E1 component: aceE1 (SLIV_03655), aceE2 (SLIV_25830), aceE3 (SLIV_26795); dihydrolipoyl dehydrogenase: SLIV_26810; pyruvate dehydrogenase E2 component (dihydrolipoyllysine-residue acetyltransferase): SLIV_26805.
  Butanoyl-CoA => Crotonoyl-CoA. Butanoyl-CoA + FAD <=> FADH2 + Crotonoyl-CoA (R01175, EC 1.3.3.6). Catalysed by acyl-CoA oxidase: SLIV_21455.
  Crotonoyl-CoA => Butanoyl-CoA. Butanoyl-CoA + NADP+ <=> Crotonoyl-CoA + NADPH + H+ (R09738, EC 1.3.1.86). Catalysed by crotonyl-CoA reductase: ccrA2 (SLIV_06060).
  (S)-3-Hydroxybutanoyl-CoA <=> Acetoacetyl-CoA. (S)-3-Hydroxybutanoyl-CoA + NADP+ <=> Acetoacetyl-CoA + NADPH + H+ (R01976, EC 1.1.1.157). Catalysed by 3-hydroxybutyryl-CoA dehydrogenase: SLIV_06050, hbd (SLIV_11570), SLIV_19105, fadB2 (SLIV_29770).
  2-Oxoglutarate => Succinyl-CoA. 2-Oxoglutarate + CoA + NAD+ <=> Succinyl-CoA + CO2 + NADH + H+ (R08549, EC 1.2.1.105). Catalysed by dihydrolipoyl dehydrogenase: SLIV_26810; 2-oxoglutarate dehydrogenase E2 component (dihydrolipoamide succinyltransferase): SLIV_03660, SLIV_31450; multifunctional 2-oxoglutarate metabolism enzyme: kgd.
  alpha-D-Glucose 6-phosphate <=> beta-D-Fructose 6-phosphate (R02740, EC 5.3.1.9). Catalysed by glucose-6-phosphate isomerase: pgi1, pgi2.
  L-Serine => Ammonia + Pyruvate. L-Serine <=> Pyruvate + Ammonia (R00220, EC 4.3.1.17, 4.3.1.19). Catalysed by L-serine dehydratase: sdaA (SLIV_11160); threonine dehydratase: SLIV_02835, SLIV_13580.
  D-Gluconic acid => 6-Phospho-D-gluconate. ATP + D-Gluconic acid <=> ADP + 6-Phospho-D-gluconate (R01737, EC 2.7.1.12). Catalysed by gluconokinase: SLIV_29345.
  Formaldehyde => Formate. Formaldehyde + NAD+ + H2O <=> Formate + NADH + H+ (R00604, EC 1.2.1.46). Catalysed by glutathione-independent formaldehyde dehydrogenase: fdhA (SLIV_18130).
  Formaldehyde => Formate. S-(Hydroxymethyl)glutathione + NAD+ <=> S-Formylglutathione + NADH + H+ (R06983, EC 1.1.1.284). Catalysed by S-(hydroxymethyl)glutathione dehydrogenase / alcohol dehydrogenase: SLIV_29215.
  D-Glucono-1,5-lactone => D-Gluconic acid. D-Glucono-1,5-lactone + H2O <=> D-Gluconic acid (R01519, EC 3.1.1.17). Catalysed by gluconolactonase: SLIV_35325.

Modules complete in this genome:
  Serine biosynthesis, glycerate-3P => serine (M00020)
  Citrate cycle, first carbon oxidation, oxaloacetate => 2-oxoglutarate (M00010)
  Citrate cycle, second carbon oxidation, 2-oxoglutarate => oxaloacetate (M00011)
  Glycolysis, core module involving three-carbon compounds (M00002)
  Pentose phosphate pathway (Pentose phosphate cycle) (M00004)
  PRPP biosynthesis, ribose-5P => PRPP (M00005)
  Pentose phosphate pathway, oxidative phase, glucose-6P => ribulose-5P (M00006)
  Glycolysis (Embden-Meyerhof pathway), glucose => pyruvate (M00001)
  Pentose phosphate pathway, non-oxidative phase, fructose-6P => ribose-5P (M00007)
  Citrate cycle (TCA cycle, Krebs cycle) (M00009)
  Glycine cleavage system (M00621)
  Phosphate acetyltransferase-acetate kinase pathway, acetyl-CoA => acetate (M00579)
  CAM (Crassulacean acid metabolism), dark (M00168)
  Pyruvate oxidation, pyruvate => acetyl-CoA (M00307)
